One subsystem of iNJ661_middlebrook_ficha2 (rocobull/Trabalho_BS_Grupo1), a genome-scale metabolic model of an organism or community that the file does not name: 7 reactions.
The model file names no subsystems; reactions are grouped by the subsystem or pathway that their identifiers have in BiGG, VMH, KEGG or MetaCyc, so a group may be only a fragment of its pathway.

1. alanyl aminopeptidase (cys-gly), EC 3.4.11.1, 3.4.11.2, 3.4.11.23
   Cys-Gly + H2O => L-Cysteine + Glycine  (cytoplasm)

2. 3',5'-bisphosphate nucleotidase, EC 3.1.3.7, 3.1.3.97
   H2O + Adenosine 3',5'-bisphosphate => AMP + Phosphate  (cytoplasm)

3. Sulfate adenyltransferase, EC 2.7.7.4
   ATP + GTP + H2O + Sulfate => Adenosine 5'-phosphosulfate + GDP + Phosphate + Diphosphate  (cytoplasm)

4. adenylyl-sulfate kinase, EC 2.7.1.25
   Adenosine 5'-phosphosulfate + ATP => ADP + H+ + 3'-Phosphoadenylyl sulfate  (cytoplasm)

5. serine O-acetyltransferase, EC 2.3.1.30
   Acetyl-CoA + L-Serine <=> O-Acetyl-L-serine + CoA  (cytoplasm)

6. cysteine synthase, EC 2.5.1.47, 2.5.1.65
   O-Acetyl-L-serine + Hydrogen sulfide => Acetate + L-Cysteine + H+  (cytoplasm)

7. sulfite reductase (NADPH2), EC 1.8.1.2
   3 H2O + Hydrogen sulfide + 3 NADP+ <=> 5 H+ + 3 NADPH + Sulfite  (cytoplasm)

Subsystem: Cysteine Metabolism